Pathway: Biosynthesis of cofactors - Rhodanobacter denitrificans (part 1 of 2)
KEGG pathway rhd01240
Organism: Rhodanobacter denitrificans (Prokaryotes > Bacteria > other Gammaproteobacteria > Rhodanobacter)
Genes are placed on KEGG's reference pathway by orthology. The organism may not use every step.
Class: Pathway map

Heme biosynthesis, plants and bacteria, glutamate => heme (module M00121, complete in this genome):
1) L-Glutamate => L-Glutamyl-tRNA(Glu). tRNA(Glu) + L-Glutamate + ATP <=> L-Glutamyl-tRNA(Glu) + Diphosphate + AMP (R05578, EC 6.1.1.17). Catalysed by glutamyl-tRNA synthetase: R2APBS1_1356.
2) L-Glutamyl-tRNA(Glu) => (S)-4-Amino-5-oxopentanoate. L-Glutamyl-tRNA(Glu) + NADPH + H+ <=> (S)-4-Amino-5-oxopentanoate + tRNA(Glu) + NADP+ (R04109, EC 1.2.1.70). Catalysed by glutamyl-tRNA reductase: R2APBS1_0949.
3) (S)-4-Amino-5-oxopentanoate => 5-Aminolevulinate. 5-Aminolevulinate <=> (S)-4-Amino-5-oxopentanoate (R02272, EC 5.4.3.8). Catalysed by glutamate-1-semialdehyde 2,1-aminomutase: R2APBS1_0384.
4) 5-Aminolevulinate => Porphobilinogen. 2 5-Aminolevulinate <=> Porphobilinogen + 2 H2O (R00036, EC 4.2.1.24). Catalysed by porphobilinogen synthase: R2APBS1_3540.
5) Porphobilinogen => Hydroxymethylbilane. 4 Porphobilinogen + H2O <=> Hydroxymethylbilane + 4 Ammonia (R00084, EC 2.5.1.61). Catalysed by hydroxymethylbilane synthase: R2APBS1_3913.
6) Hydroxymethylbilane => Uroporphyrinogen III. Hydroxymethylbilane <=> Uroporphyrinogen III + H2O (R03165, EC 4.2.1.75). Catalysed by uroporphyrinogen-III synthase: R2APBS1_0326.
7) Uroporphyrinogen III => Coproporphyrinogen III. Uroporphyrinogen III <=> Coproporphyrinogen III + 4 CO2 (R03197, EC 4.1.1.37). Catalysed by uroporphyrinogen decarboxylase: R2APBS1_0835.
8) Coproporphyrinogen III => Protoporphyrinogen IX. Coproporphyrinogen III + Oxygen <=> Protoporphyrinogen IX + 2 CO2 + 2 H2O (R03220, EC 1.3.3.3). Catalysed by coproporphyrinogen III oxidase: R2APBS1_3755. Alternatively: Coproporphyrinogen III + 2 S-Adenosyl-L-methionine <=> Protoporphyrinogen IX + 2 CO2 + 2 L-Methionine + 2 5'-Deoxyadenosine (R06895, EC 1.3.98.3). Catalysed by oxygen-independent coproporphyrinogen III oxidase: R2APBS1_0539.
9) Protoporphyrinogen IX => Protoporphyrin. Protoporphyrinogen IX + 3 Oxygen <=> Protoporphyrin + 3 Hydrogen peroxide (R03222, EC 1.3.3.4). Catalysed by protoporphyrinogen/coproporphyrinogen III oxidase: R2APBS1_2525. Alternatively: Protoporphyrinogen IX + 3 Acceptor <=> Protoporphyrin + 3 Reduced acceptor (R12605, EC 1.3.99.-). Catalysed by protoporphyrinogen IX oxidase: R2APBS1_1045.
10) Protoporphyrin => Heme. Protoporphyrin + Fe2+ <=> Heme + 2 H+ (R00310, EC 4.98.1.1). Catalysed by protoporphyrin/coproporphyrin ferrochelatase: R2APBS1_2524, R2APBS1_3508.

Riboflavin biosynthesis, plants and bacteria, GTP => riboflavin/FMN/FAD (module M00125, complete in this genome):
1) GTP => 2,5-Diamino-6-(5-phospho-D-ribosylamino)pyrimidin-4(3H)-one. GTP + 4 H2O <=> Formate + 2,5-Diamino-6-(5-phospho-D-ribosylamino)pyrimidin-4(3H)-one + 2 Orthophosphate (R00425, EC 3.5.4.25). Catalysed by 3,4-dihydroxy 2-butanone 4-phosphate synthase / GTP cyclohydrolase II: R2APBS1_0777.
2) 2,5-Diamino-6-(5-phospho-D-ribosylamino)pyrimidin-4(3H)-one => 5-Amino-6-(5'-phosphoribosylamino)uracil. 2,5-Diamino-6-(5-phospho-D-ribosylamino)pyrimidin-4(3H)-one + H2O <=> 5-Amino-6-(5'-phosphoribosylamino)uracil + Ammonia (R03459, EC 3.5.4.26). Catalysed by diaminohydroxyphosphoribosylaminopyrimidine deaminase / 5-amino-6-(5-phosphoribosylamino)uracil reductase: R2APBS1_0773.
3) 5-Amino-6-(5'-phosphoribosylamino)uracil => 5-Amino-6-(5'-phospho-D-ribitylamino)uracil. 5-Amino-6-(5'-phospho-D-ribitylamino)uracil + NADP+ <=> 5-Amino-6-(5'-phosphoribosylamino)uracil + NADPH + H+ (R03458, EC 1.1.1.193). Catalysed by diaminohydroxyphosphoribosylaminopyrimidine deaminase / 5-amino-6-(5-phosphoribosylamino)uracil reductase: R2APBS1_0773.
4) 5-Amino-6-(5'-phospho-D-ribitylamino)uracil => 5-Amino-6-(1-D-ribitylamino)uracil. 5-Amino-6-(5'-phospho-D-ribitylamino)uracil + H2O <=> 5-Amino-6-(1-D-ribitylamino)uracil + Orthophosphate (R07280, EC 3.1.3.104). Catalysed by FMN hydrolase / 5-amino-6-(5-phospho-D-ribitylamino)uracil phosphatase: R2APBS1_0412.
5) New starting compound: D-Ribulose 5-phosphate => L-3,4-Dihydroxybutan-2-one 4-phosphate. D-Ribulose 5-phosphate <=> L-3,4-Dihydroxybutan-2-one 4-phosphate + Formate (R07281, EC 4.1.99.12). Catalysed by 3,4-dihydroxy 2-butanone 4-phosphate synthase / GTP cyclohydrolase II: R2APBS1_0777.
6) 5-Amino-6-(1-D-ribitylamino)uracil + L-3,4-Dihydroxybutan-2-one 4-phosphate => 6,7-Dimethyl-8-(D-ribityl)lumazine. 5-Amino-6-(1-D-ribitylamino)uracil + L-3,4-Dihydroxybutan-2-one 4-phosphate <=> 6,7-Dimethyl-8-(D-ribityl)lumazine + 2 H2O + Orthophosphate (R04457, EC 2.5.1.78). Catalysed by 6,7-dimethyl-8-ribityllumazine synthase: R2APBS1_0779.
7) 6,7-Dimethyl-8-(D-ribityl)lumazine => Riboflavin. 2 6,7-Dimethyl-8-(D-ribityl)lumazine <=> Riboflavin + 5-Amino-6-(1-D-ribitylamino)uracil (R00066, EC 2.5.1.9). Catalysed by riboflavin synthase: R2APBS1_0776.
8) Riboflavin => FMN. ATP + Riboflavin <=> ADP + FMN (R00549, EC 2.7.1.26). Catalysed by riboflavin kinase / FMN adenylyltransferase: R2APBS1_1237.
9) FMN => FAD. ATP + FMN <=> Diphosphate + FAD (R00161, EC 2.7.7.2). Catalysed by riboflavin kinase / FMN adenylyltransferase: R2APBS1_1237.

Tetrahydrofolate biosynthesis, GTP => THF (module M00126, complete in this genome):
1) GTP => Formamidopyrimidine nucleoside triphosphate. GTP + H2O <=> Formamidopyrimidine nucleoside triphosphate (R00428, EC 3.5.4.16). Catalysed by GTP cyclohydrolase IA: R2APBS1_0126, R2APBS1_0312; GTP cyclohydrolase IB: R2APBS1_1196.
2) Formamidopyrimidine nucleoside triphosphate => 2,5-Diaminopyrimidine nucleoside triphosphate. Formamidopyrimidine nucleoside triphosphate + H2O <=> 2,5-Diaminopyrimidine nucleoside triphosphate + Formate (R05046, EC 3.5.4.16). Catalysed by GTP cyclohydrolase IA: R2APBS1_0126, R2APBS1_0312; GTP cyclohydrolase IB: R2APBS1_1196.
3) 2,5-Diaminopyrimidine nucleoside triphosphate <=> 2,5-Diamino-6-(5'-triphosphoryl-3',4'-trihydroxy-2'-oxopentyl)-amino-4-oxopyrimidine (R05048, EC 3.5.4.16). Catalysed by GTP cyclohydrolase IA: R2APBS1_0126, R2APBS1_0312; GTP cyclohydrolase IB: R2APBS1_1196.
4) 2,5-Diamino-6-(5'-triphosphoryl-3',4'-trihydroxy-2'-oxopentyl)-amino-4-oxopyrimidine => 7,8-Dihydroneopterin 3'-triphosphate. 7,8-Dihydroneopterin 3'-triphosphate + H2O <=> 2,5-Diamino-6-(5'-triphosphoryl-3',4'-trihydroxy-2'-oxopentyl)-amino-4-oxopyrimidine (R04639, EC 3.5.4.16). Catalysed by GTP cyclohydrolase IA: R2APBS1_0126, R2APBS1_0312; GTP cyclohydrolase IB: R2APBS1_1196.
5) 7,8-Dihydroneopterin 3'-triphosphate => Dihydroneopterin phosphate. 7,8-Dihydroneopterin 3'-triphosphate + H2O <=> Dihydroneopterin phosphate + Diphosphate (R04638, EC 3.6.1.67). Catalysed by dihydroneopterin triphosphate diphosphatase: R2APBS1_1227.
6) Dihydroneopterin phosphate => 7,8-Dihydroneopterin. Reaction R04621. No gene is listed for this step.
- Alternative to steps 5-6: 7,8-Dihydroneopterin 3'-triphosphate => 7,8-Dihydroneopterin. 7,8-Dihydroneopterin 3'-triphosphate + 3 H2O <=> 7,8-Dihydroneopterin + 3 Orthophosphate (R04620, EC 3.1.3.1). Catalysed by alkaline phosphatase: R2APBS1_3632.
7) 7,8-Dihydroneopterin => 6-(Hydroxymethyl)-7,8-dihydropterin. 7,8-Dihydroneopterin <=> Glycolaldehyde + 6-(Hydroxymethyl)-7,8-dihydropterin (R03504, EC 4.1.2.25). Catalysed by 7,8-dihydroneopterin aldolase/epimerase/oxygenase: R2APBS1_3708.
8) 6-(Hydroxymethyl)-7,8-dihydropterin => 6-Hydroxymethyl-7,8-dihydropterin diphosphate. ATP + 6-(Hydroxymethyl)-7,8-dihydropterin <=> AMP + 6-Hydroxymethyl-7,8-dihydropterin diphosphate (R03503, EC 2.7.6.3). Catalysed by 2-amino-4-hydroxy-6-hydroxymethyldihydropteridine diphosphokinase: R2APBS1_2593, R2APBS1_3707.
9) From the product of step 7: 6-(Hydroxymethyl)-7,8-dihydropterin => Dihydropteroate. 6-(Hydroxymethyl)-7,8-dihydropterin + 4-Aminobenzoate <=> Dihydropteroate + H2O (R03066, EC 2.5.1.15). Catalysed by dihydropteroate synthase: R2APBS1_2134.
10) From the product of step 8: 6-Hydroxymethyl-7,8-dihydropterin diphosphate => Dihydropteroate. 6-Hydroxymethyl-7,8-dihydropterin diphosphate + 4-Aminobenzoate <=> Diphosphate + Dihydropteroate (R03067, EC 2.5.1.15). Catalysed by dihydropteroate synthase: R2APBS1_2134.
11) Dihydropteroate => Dihydrofolate. ATP + Dihydropteroate + L-Glutamate <=> ADP + Orthophosphate + Dihydrofolate (R02237, EC 6.3.2.12, 6.3.2.17). Catalysed by dihydrofolate synthase / folylpolyglutamate synthase: R2APBS1_1416.
12) Dihydrofolate <=> Tetrahydrofolate. Tetrahydrofolate + NAD+ <=> Dihydrofolate + NADH + H+ (R00936, EC 1.5.1.3). Catalysed by dihydrofolate reductase: R2APBS1_0903. Alternatively: Tetrahydrofolate + NADP+ <=> Dihydrofolate + NADPH + H+ (R00939, EC 1.5.1.3). Catalysed by dihydrofolate reductase: R2APBS1_0903.

Siroheme biosynthesis, glutamyl-tRNA => siroheme (module M00846, complete in this genome):
1) L-Glutamyl-tRNA(Glu) => (S)-4-Amino-5-oxopentanoate. Reaction R04109 (R2APBS1_0949), as in step 2 of module M00121.
2) (S)-4-Amino-5-oxopentanoate => 5-Aminolevulinate. Reaction R02272 (R2APBS1_0384), as in step 3 of module M00121.
3) 5-Aminolevulinate => Porphobilinogen. Reaction R00036 (R2APBS1_3540), as in step 4 of module M00121.
4) Porphobilinogen => Hydroxymethylbilane. Reaction R00084 (R2APBS1_3913), as in step 5 of module M00121.
5) Hydroxymethylbilane => Uroporphyrinogen III. Reaction R03165 (R2APBS1_0326), as in step 6 of module M00121.
6) Uroporphyrinogen III => Precorrin 2. 2 S-Adenosyl-L-methionine + Uroporphyrinogen III <=> 2 S-Adenosyl-L-homocysteine + Precorrin 2 (R03194, EC 2.1.1.107). Catalysed by uroporphyrin-III C-methyltransferase / precorrin-2 dehydrogenase / sirohydrochlorin ferrochelatase: R2APBS1_1503; uroporphyrin-III C-methyltransferase: R2APBS1_0327.
7) Precorrin 2 => Sirohydrochlorin. Precorrin 2 + NAD+ <=> Sirohydrochlorin + NADH + H+ (R03947, EC 1.3.1.76). Catalysed by uroporphyrin-III C-methyltransferase / precorrin-2 dehydrogenase / sirohydrochlorin ferrochelatase: R2APBS1_1503.
8) Sirohydrochlorin => Siroheme. Siroheme + 2 H+ <=> Fe2+ + Sirohydrochlorin (R02864, EC 4.99.1.4). Catalysed by uroporphyrin-III C-methyltransferase / precorrin-2 dehydrogenase / sirohydrochlorin ferrochelatase: R2APBS1_1503.

Pyrimidine ribonucleotide biosynthesis, UMP => UDP/UTP,CDP/CTP (module M00052, complete in this genome):
1) UMP <=> UDP. ATP + UMP <=> ADP + UDP (R00158, EC 2.7.4.22). Catalysed by uridylate kinase: R2APBS1_1040.
2) UDP <=> UTP. ATP + UDP <=> ADP + UTP (R00156, EC 2.7.4.6). Catalysed by nucleoside-diphosphate kinase: R2APBS1_1777.
3) UTP => CTP. ATP + UTP + Ammonia <=> ADP + Orthophosphate + CTP (R00571, EC 6.3.4.2). Catalysed by CTP synthase: R2APBS1_2292. Alternatively: ATP + UTP + L-Glutamine + H2O <=> ADP + Orthophosphate + CTP + L-Glutamate (R00573, EC 6.3.4.2). Catalysed by CTP synthase: R2APBS1_2292.
4) CTP <=> CDP. ATP + CDP <=> ADP + CTP (R00570, EC 2.7.4.6). Catalysed by nucleoside-diphosphate kinase: R2APBS1_1777.

NAD biosynthesis, aspartate => quinolinate => NAD (module M00115, complete in this genome):
1) L-Aspartate => Iminoaspartate. L-Aspartate + Oxygen <=> Iminoaspartate + Hydrogen peroxide (R00481, EC 1.4.3.16). Catalysed by L-aspartate oxidase: R2APBS1_2915.
2) Iminoaspartate => Quinolinate. Quinolinate + 2 H2O + Orthophosphate <=> Iminoaspartate + Glycerone phosphate (R04292, EC 2.5.1.72). Catalysed by quinolinate synthase: R2APBS1_2916.
3) Quinolinate => Nicotinate D-ribonucleotide. Nicotinate D-ribonucleotide + Diphosphate + CO2 <=> Quinolinate + 5-Phospho-alpha-D-ribose 1-diphosphate (R03348, EC 2.4.2.19). Catalysed by nicotinate-nucleotide pyrophosphorylase (carboxylating): R2APBS1_2937.
4) Nicotinate D-ribonucleotide => Deamino-NAD+. ATP + Nicotinate D-ribonucleotide <=> Diphosphate + Deamino-NAD+ (R03005, EC 2.7.7.18). Catalysed by nicotinate-nucleotide adenylyltransferase: R2APBS1_1137.
5) Deamino-NAD+ => NAD+. ATP + Deamino-NAD+ + L-Glutamine + H2O <=> AMP + Diphosphate + NAD+ + L-Glutamate (R00257, EC 6.3.5.1). Catalysed by NAD+ synthase (glutamine-hydrolysing): R2APBS1_0699.

Pantothenate biosynthesis, valine/L-aspartate => pantothenate (module M00119, complete in this genome):
1) L-Valine <=> 3-Methyl-2-oxobutanoic acid. L-Valine + 2-Oxoglutarate <=> 3-Methyl-2-oxobutanoic acid + L-Glutamate (R01214, EC 2.6.1.42). Catalysed by branched-chain amino acid aminotransferase: R2APBS1_3305, R2APBS1_3652.
2) 3-Methyl-2-oxobutanoic acid => 2-Dehydropantoate. 5,10-Methylenetetrahydrofolate + 3-Methyl-2-oxobutanoic acid + H2O <=> Tetrahydrofolate + 2-Dehydropantoate (R01226, EC 2.1.2.11). Catalysed by 3-methyl-2-oxobutanoate hydroxymethyltransferase: R2APBS1_2592.
3) 2-Dehydropantoate => (R)-Pantoate. (R)-Pantoate + NADP+ <=> 2-Dehydropantoate + NADPH + H+ (R02472, EC 1.1.1.169). Catalysed by 2-dehydropantoate 2-reductase: R2APBS1_1079.
4) New starting compound: L-Aspartate => beta-Alanine. L-Aspartate <=> beta-Alanine + CO2 (R00489, EC 4.1.1.11). Catalysed by aspartate 1-decarboxylase: R2APBS1_2590.
5) (R)-Pantoate + beta-Alanine => Pantothenate. ATP + (R)-Pantoate + beta-Alanine <=> AMP + Diphosphate + Pantothenate (R02473, EC 6.3.2.1). Catalysed by pantoate--beta-alanine ligase: R2APBS1_2591.

Coenzyme A biosynthesis, pantothenate => CoA (module M00120, complete in this genome):
1) Pantothenate => D-4'-Phosphopantothenate. ATP + Pantothenate <=> ADP + D-4'-Phosphopantothenate (R03018, EC 2.7.1.33). Catalysed by type III pantothenate kinase: R2APBS1_0515.
2) D-4'-Phosphopantothenate => (R)-4'-Phosphopantothenoyl-L-cysteine. CTP + D-4'-Phosphopantothenate + L-Cysteine <=> CMP + Diphosphate + (R)-4'-Phosphopantothenoyl-L-cysteine (R04231, EC 6.3.2.5). Catalysed by phosphopantothenoylcysteine decarboxylase / phosphopantothenate---cysteine ligase: R2APBS1_3853.
3) (R)-4'-Phosphopantothenoyl-L-cysteine => Pantetheine 4'-phosphate. (R)-4'-Phosphopantothenoyl-L-cysteine <=> Pantetheine 4'-phosphate + CO2 (R03269, EC 4.1.1.36). Catalysed by phosphopantothenoylcysteine decarboxylase / phosphopantothenate---cysteine ligase: R2APBS1_3853.
4) Pantetheine 4'-phosphate => Dephospho-CoA. ATP + Pantetheine 4'-phosphate <=> Diphosphate + Dephospho-CoA (R03035, EC 2.7.7.3). Catalysed by pantetheine-phosphate adenylyltransferase: R2APBS1_3028.
5) Dephospho-CoA => CoA. ATP + Dephospho-CoA <=> ADP + CoA (R00130, EC 2.7.1.24). Catalysed by dephospho-CoA kinase: R2APBS1_0905.

Biotin biosynthesis, pimeloyl-ACP/CoA => biotin (module M00123, complete in this genome):
1) Pimeloyl-[acyl-carrier protein] => 8-Amino-7-oxononanoate. Pimeloyl-[acyl-carrier protein] + L-Alanine <=> 8-Amino-7-oxononanoate + Acyl-carrier protein + CO2 (R10124, EC 2.3.1.47). Catalysed by 8-amino-7-oxononanoate synthase: R2APBS1_3669.
2) New starting compound: Pimeloyl-CoA => 8-Amino-7-oxononanoate. Pimeloyl-CoA + L-Alanine <=> 8-Amino-7-oxononanoate + CoA + CO2 (R03210, EC 2.3.1.47). Catalysed by 8-amino-7-oxononanoate synthase: R2APBS1_3669.
3) 8-Amino-7-oxononanoate => 7,8-Diaminononanoate. S-Adenosyl-L-methionine + 8-Amino-7-oxononanoate <=> S-Adenosyl-4-methylthio-2-oxobutanoate + 7,8-Diaminononanoate (R03231, EC 2.6.1.62). Catalysed by adenosylmethionine---8-amino-7-oxononanoate aminotransferase: R2APBS1_0869.
4) 7,8-Diaminononanoate => Dethiobiotin. ATP + 7,8-Diaminononanoate + CO2 <=> ADP + Orthophosphate + Dethiobiotin (R03182, EC 6.3.3.3). Catalysed by dethiobiotin synthetase: R2APBS1_0265.
5) Dethiobiotin => Biotin. Dethiobiotin + Sulfur donor + 2 S-Adenosyl-L-methionine + 2 e- + 2 H+ <=> Biotin + 2 L-Methionine + 2 5'-Deoxyadenosine (R01078, EC 2.8.1.6). Catalysed by biotin synthase: R2APBS1_3668.

Adenine ribonucleotide biosynthesis, IMP => ADP,ATP (module M00049, complete in this genome):
1) IMP => N6-(1,2-Dicarboxyethyl)-AMP. GTP + IMP + L-Aspartate <=> GDP + Orthophosphate + N6-(1,2-Dicarboxyethyl)-AMP (R01135, EC 6.3.4.4). Catalysed by adenylosuccinate synthase: R2APBS1_1565.
2) N6-(1,2-Dicarboxyethyl)-AMP => AMP. N6-(1,2-Dicarboxyethyl)-AMP <=> Fumarate + AMP (R01083, EC 4.3.2.2). Catalysed by adenylosuccinate lyase: R2APBS1_1507.
3) AMP => ADP. ATP + AMP <=> 2 ADP (R00127, EC 2.7.4.3). Catalysed by adenylate kinase: R2APBS1_0377.
4) ADP => ATP. ATP + NDP <=> ADP + Nucleoside triphosphate (R00331, EC 2.7.4.6). Catalysed by nucleoside-diphosphate kinase: R2APBS1_1777.

Lipoic acid biosynthesis, plants and bacteria, octanoyl-ACP => dihydrolipoyl-E2/H (module M00881, complete in this genome):
1) Octanoyl-[acp] => [Lipoyl-carrier protein E2]-N6-octanoyl-L-lysine. Octanoyl-[acp] + Lipoyl-carrier protein E2 <=> [Lipoyl-carrier protein E2]-N6-octanoyl-L-lysine + Acyl-carrier protein (R12427, EC 2.3.1.181). Catalysed by lipoyl(octanoyl) transferase: R2APBS1_0404.
2) [Lipoyl-carrier protein E2]-N6-octanoyl-L-lysine => Enzyme N6-(dihydrolipoyl)lysine. [Lipoyl-carrier protein E2]-N6-octanoyl-L-lysine + [Fe-S] cluster scaffold protein carrying a [4Fe-4S]2+ cluster + 2 S-Adenosyl-L-methionine + 2 Reduced [2Fe-2S] ferredoxin + 8 H+ <=> Enzyme N6-(dihydrolipoyl)lysine + [Fe-S] cluster scaffold protein + 2 Hydrogen sulfide + 4 Fe2+ + 2 L-Methionine + 2 5'-Deoxyadenosine + 2 Oxidized [2Fe-2S] ferredoxin (R12423, EC 2.8.1.8). Catalysed by lipoyl synthase: R2APBS1_0405, R2APBS1_2297.
3) From the substrate of step 1: Octanoyl-[acp] => [Glycine cleavage system H]-N6-octanoyl-L-lysine. Octanoyl-[acp] + Glycine cleavage system H <=> [Glycine cleavage system H]-N6-octanoyl-L-lysine + Acyl-carrier protein (R12428, EC 2.3.1.181). Catalysed by lipoyl(octanoyl) transferase: R2APBS1_0404.
4) [Glycine cleavage system H]-N6-octanoyl-L-lysine => Dihydrolipoylprotein. [Glycine cleavage system H]-N6-octanoyl-L-lysine + [Fe-S] cluster scaffold protein carrying a [4Fe-4S]2+ cluster + 2 S-Adenosyl-L-methionine + 2 Reduced [2Fe-2S] ferredoxin + 8 H+ <=> Dihydrolipoylprotein + [Fe-S] cluster scaffold protein + 2 Hydrogen sulfide + 4 Fe2+ + 2 L-Methionine + 2 5'-Deoxyadenosine + 2 Oxidized [2Fe-2S] ferredoxin (R12424, EC 2.8.1.8). Catalysed by lipoyl synthase: R2APBS1_0405, R2APBS1_2297.

Glutathione biosynthesis, glutamate => glutathione (module M00118, complete in this genome):
1) L-Glutamate => gamma-L-Glutamyl-L-cysteine. ATP + L-Glutamate + L-Cysteine <=> ADP + Orthophosphate + gamma-L-Glutamyl-L-cysteine (R00894, EC 6.3.2.2). Catalysed by glutamate---cysteine ligase: R2APBS1_3537.
2) gamma-L-Glutamyl-L-cysteine => Glutathione. ATP + gamma-L-Glutamyl-L-cysteine + Glycine <=> ADP + Orthophosphate + Glutathione (R00497, EC 6.3.2.3). Catalysed by glutathione synthase: R2APBS1_0859.

Ubiquinone biosynthesis, prokaryotes, chorismate (+ polyprenyl-PP) => ubiquinol (module M00117, partly present):
1) Chorismate <=> 4-Hydroxybenzoate. 4-Hydroxybenzoate + Pyruvate <=> Chorismate (R01302, EC 4.1.3.40). Catalysed by chorismate lyase / 3-hydroxybenzoate synthase: R2APBS1_3770.
2) 4-Hydroxybenzoate + all-trans-Polyprenyl diphosphate => 4-Hydroxy-3-polyprenylbenzoate. all-trans-Polyprenyl diphosphate + 4-Hydroxybenzoate <=> 4-Hydroxy-3-polyprenylbenzoate + Diphosphate (R05000, EC 2.5.1.39). Catalysed by 4-hydroxybenzoate polyprenyltransferase: R2APBS1_3662.
3) 4-Hydroxy-3-polyprenylbenzoate => 2-Polyprenylphenol. Reaction R04985. No gene is listed for this step.
4) 2-Polyprenylphenol => 2-Polyprenyl-6-hydroxyphenol. 2-Polyprenylphenol + NADPH + H+ + Oxygen <=> 2-Polyprenyl-6-hydroxyphenol + NADP+ + H2O (R08768, EC 1.14.13.240). Catalysed by 2-polyprenylphenol 6-hydroxylase: R2APBS1_3248.
5) 2-Polyprenyl-6-hydroxyphenol => 2-Polyprenyl-6-methoxyphenol. 2-Polyprenyl-6-hydroxyphenol + S-Adenosyl-L-methionine <=> 2-Polyprenyl-6-methoxyphenol + S-Adenosyl-L-homocysteine (R08769, EC 2.1.1.222). Catalysed by 2-polyprenyl-6-hydroxyphenyl methylase / 3-demethylubiquinone-9 3-methyltransferase: R2APBS1_1193, R2APBS1_3640.
6) 2-Polyprenyl-6-methoxyphenol => 2-Methoxy-6-all-trans-polyprenyl-1,4-benzoquinol. 2-Polyprenyl-6-methoxyphenol + Oxygen <=> 2-Methoxy-6-all-trans-polyprenyl-1,4-benzoquinol + H2O (R12658, EC 1.14.13.-). Catalysed by 2-octaprenyl-6-methoxyphenol hydroxylase: R2APBS1_3249.
